A KEGG organism pathway
Organism: Streptomyces albidoflavus (Prokaryotes > Bacteria > Actinomycetota > Streptomyces)
Projected from a reference pathway through KEGG orthologs, so not all of it need apply to this organism.

Reaction sequence 1:
1. beta-D-Glucose 6-phosphate => D-Glucono-1,5-lactone 6-phosphate. beta-D-Glucose 6-phosphate + NADP+ <=> D-Glucono-1,5-lactone 6-phosphate + NADPH + H+ (R02736, EC 1.1.1.363, 1.1.1.49). Catalysed by glucose-6-phosphate 1-dehydrogenase: XNR_0141, XNR_4927. Alternatively: beta-D-Glucose 6-phosphate + NAD+ <=> D-Glucono-1,5-lactone 6-phosphate + NADH + H+ (R10907, EC 1.1.1.363). Catalysed by glucose-6-phosphate 1-dehydrogenase: XNR_0141, XNR_4927.
2. D-Glucono-1,5-lactone 6-phosphate => 6-Phospho-D-gluconate. D-Glucono-1,5-lactone 6-phosphate + H2O <=> 6-Phospho-D-gluconate (R02035, EC 3.1.1.31). Catalysed by 6-phosphogluconolactonase: XNR_4925.
3. 6-Phospho-D-gluconate => D-Ribulose 5-phosphate. 6-Phospho-D-gluconate + NADP+ <=> D-Ribulose 5-phosphate + CO2 + NADPH + H+ (R01528, EC 1.1.1.44). Catalysed by 6-phosphogluconate dehydrogenase: XNR_3007, XNR_5637. Alternatively: 6-Phospho-D-gluconate + NAD+ <=> D-Ribulose 5-phosphate + CO2 + NADH + H+ (R10221, EC 1.1.1.343). Catalysed by 6-phosphogluconate dehydrogenase: XNR_3007, XNR_5637.
4. D-Ribulose 5-phosphate <=> D-Xylulose 5-phosphate (R01529, EC 5.1.3.1). Catalysed by ribulose-phosphate 3-epimerase: XNR_5386.
5. From the product of step 3: D-Ribulose 5-phosphate <=> D-Ribose 5-phosphate. D-Ribose 5-phosphate <=> D-Ribulose 5-phosphate (R01056, EC 5.3.1.6). Catalysed by ribose 5-phosphate isomerase B: XNR_4316.
6. D-Ribose 5-phosphate + D-Xylulose 5-phosphate <=> Sedoheptulose 7-phosphate + D-Glyceraldehyde 3-phosphate. Sedoheptulose 7-phosphate + D-Glyceraldehyde 3-phosphate <=> D-Ribose 5-phosphate + D-Xylulose 5-phosphate (R01641, EC 2.2.1.1). Catalysed by transketolase: XNR_0245, XNR_0246, XNR_4929.
7. Sedoheptulose 7-phosphate + D-Glyceraldehyde 3-phosphate <=> D-Erythrose 4-phosphate + D-Fructose 6-phosphate (R08575, EC 2.2.1.2). Catalysed by transaldolase: XNR_4928.
8. D-Erythrose 4-phosphate + D-Xylulose 5-phosphate <=> D-Fructose 6-phosphate + D-Glyceraldehyde 3-phosphate. D-Fructose 6-phosphate + D-Glyceraldehyde 3-phosphate <=> D-Erythrose 4-phosphate + D-Xylulose 5-phosphate (R01067, EC 2.2.1.1). Catalysed by transketolase: XNR_0245, XNR_0246, XNR_4929.
9. D-Fructose 6-phosphate <=> alpha-D-Glucose 6-phosphate. alpha-D-Glucose 6-phosphate <=> D-Fructose 6-phosphate (R13199, EC 5.3.1.9). Catalysed by glucose-6-phosphate isomerase: XNR_4924.
10. alpha-D-Glucose 6-phosphate <=> beta-D-Glucose 6-phosphate (R02739, EC 5.3.1.9). Catalysed by glucose-6-phosphate isomerase: XNR_4924.

Reaction sequence 2:
1. alpha-D-Glucose => alpha-D-Glucose 6-phosphate. ATP + alpha-D-Glucose <=> ADP + alpha-D-Glucose 6-phosphate (R01786, EC 2.7.1.2). Catalysed by glucokinase: XNR_0083, XNR_0553, XNR_2406, XNR_4754. Alternatively: Polyphosphate + alpha-D-Glucose <=> Polyphosphate + alpha-D-Glucose 6-phosphate (R02189, EC 2.7.1.63). Catalysed by polyphosphate glucokinase: XNR_4146.
2. alpha-D-Glucose 6-phosphate <=> D-Fructose 6-phosphate. Reaction R13199 (XNR_4924), as in step 9 of reaction sequence 1.
3. D-Fructose 6-phosphate => D-Fructose 1,6-bisphosphate. ATP + D-Fructose 6-phosphate <=> ADP + D-Fructose 1,6-bisphosphate (R00756, EC 2.7.1.11). Catalysed by ATP-dependent phosphofructokinase / diphosphate-dependent phosphofructokinase: XNR_1407, XNR_5592.
4. D-Fructose 1,6-bisphosphate <=> Glycerone phosphate + D-Glyceraldehyde 3-phosphate (R01068, EC 4.1.2.13). Catalysed by fructose-bisphosphate aldolase, class II: XNR_2411, XNR_3195.
5. Glycerone phosphate <=> D-Glyceraldehyde 3-phosphate. D-Glyceraldehyde 3-phosphate <=> Glycerone phosphate (R01015, EC 5.3.1.1). Catalysed by triosephosphate isomerase (TIM): XNR_4921.
6. D-Glyceraldehyde 3-phosphate <=> 3-Phospho-D-glyceroyl phosphate. D-Glyceraldehyde 3-phosphate + Orthophosphate + NAD+ <=> 3-Phospho-D-glyceroyl phosphate + NADH + H+ (R01061, EC 1.2.1.12). Catalysed by glyceraldehyde 3-phosphate dehydrogenase (phosphorylating): XNR_0959, XNR_3771, XNR_4919.
7. 3-Phospho-D-glyceroyl phosphate <=> 3-Phospho-D-glycerate. ATP + 3-Phospho-D-glycerate <=> ADP + 3-Phospho-D-glyceroyl phosphate (R01512, EC 2.7.2.3). Catalysed by phosphoglycerate kinase: XNR_4920.
8. 3-Phospho-D-glycerate <=> 2-Phospho-D-glycerate. 2-Phospho-D-glycerate <=> 3-Phospho-D-glycerate (R01518, EC 5.4.2.11). Catalysed by 2,3-bisphosphoglycerate-dependent phosphoglycerate mutase: XNR_3385; 2,3-bisphosphoglycerate-dependent phosphoglycerate mutase: XNR_2045, XNR_2381.
9. 2-Phospho-D-glycerate <=> Phosphoenolpyruvate. 2-Phospho-D-glycerate <=> Phosphoenolpyruvate + H2O (R00658, EC 4.2.1.11). Catalysed by enolase 1/2/3: XNR_2005, XNR_2219.
10. Phosphoenolpyruvate => Pyruvate. ATP + Pyruvate <=> ADP + Phosphoenolpyruvate (R00200, EC 2.7.1.40). Catalysed by pyruvate kinase: XNR_1410, XNR_4867.

Reaction sequence 3:
1. Acetyl-CoA + Oxaloacetate <=> Citrate. Citrate + CoA <=> Acetyl-CoA + H2O + Oxaloacetate (R00351, EC 2.3.3.1, 2.3.3.5). Catalysed by citrate synthase: XNR_0149, XNR_2268, XNR_4231.
2. Citrate => Isocitrate. Citrate <=> cis-Aconitate + H2O (R01325, EC 4.2.1.3). Catalysed by aconitate hydratase: XNR_0780. Then: Isocitrate <=> cis-Aconitate + H2O (R01900, EC 4.2.1.3). Catalysed by aconitate hydratase: XNR_0780. Alternatively: Citrate <=> Isocitrate (R01324, EC 4.2.1.3). Catalysed by aconitate hydratase: XNR_0780.
3. Isocitrate => 2-Oxoglutarate. Isocitrate + NADP+ <=> Oxalosuccinate + NADPH + H+ (R01899, EC 1.1.1.42). Catalysed by isocitrate dehydrogenase: XNR_5251. Then: Oxalosuccinate <=> 2-Oxoglutarate + CO2 (R00268, EC 1.1.1.42). Catalysed by isocitrate dehydrogenase: XNR_5251. Alternatively: Isocitrate + NADP+ <=> 2-Oxoglutarate + CO2 + NADPH + H+ (R00267, EC 1.1.1.42). Catalysed by isocitrate dehydrogenase: XNR_5251.
4. 2-Oxoglutarate + Enzyme N6-(lipoyl)lysine => [Dihydrolipoyllysine-residue succinyltransferase] S-succinyldihydrolipoyllysine. 2-Oxoglutarate + Thiamin diphosphate <=> 3-Carboxy-1-hydroxypropyl-ThPP + CO2 (R00621, EC 1.2.4.2). Catalysed by multifunctional 2-oxoglutarate metabolism enzyme: XNR_1523. Then: 3-Carboxy-1-hydroxypropyl-ThPP + Enzyme N6-(lipoyl)lysine <=> [Dihydrolipoyllysine-residue succinyltransferase] S-succinyldihydrolipoyllysine + Thiamin diphosphate (R03316, EC 1.2.4.2). Catalysed by multifunctional 2-oxoglutarate metabolism enzyme: XNR_1523. Alternatively: 2-Oxoglutarate + Enzyme N6-(lipoyl)lysine <=> [Dihydrolipoyllysine-residue succinyltransferase] S-succinyldihydrolipoyllysine + CO2 (R01700, EC 1.2.4.2). Catalysed by multifunctional 2-oxoglutarate metabolism enzyme: XNR_1523.
5. [Dihydrolipoyllysine-residue succinyltransferase] S-succinyldihydrolipoyllysine => Succinyl-CoA + Enzyme N6-(dihydrolipoyl)lysine. Succinyl-CoA + Enzyme N6-(dihydrolipoyl)lysine <=> CoA + [Dihydrolipoyllysine-residue succinyltransferase] S-succinyldihydrolipoyllysine (R02570, EC 2.3.1.61). Catalysed by multifunctional 2-oxoglutarate metabolism enzyme: XNR_1523.
6. Enzyme N6-(dihydrolipoyl)lysine => Enzyme N6-(lipoyl)lysine. Enzyme N6-(dihydrolipoyl)lysine + NAD+ <=> Enzyme N6-(lipoyl)lysine + NADH + H+ (R07618, EC 1.8.1.4). Catalysed by dihydrolipoyl dehydrogenase: XNR_0677, XNR_4702.
* Alternative to steps 4-5: 2-Oxoglutarate <=> Succinyl-CoA. 2 Reduced ferredoxin + Succinyl-CoA + CO2 + 2 H+ <=> 2 Oxidized ferredoxin + 2-Oxoglutarate + CoA (R01197, EC 1.2.7.11, 1.2.7.3). Catalysed by 2-oxoglutarate/2-oxoacid ferredoxin oxidoreductase subunit alpha: XNR_3673; 2-oxoglutarate/2-oxoacid ferredoxin oxidoreductase subunit beta: XNR_3672.
7. Succinyl-CoA <=> Succinate. ATP + Succinate + CoA <=> ADP + Orthophosphate + Succinyl-CoA (R00405, EC 6.2.1.5). Catalysed by succinyl-CoA synthetase alpha subunit: XNR_3865; succinyl-CoA synthetase beta subunit: XNR_3864.
8. Succinate <=> Fumarate. Quinone + Succinate <=> Hydroquinone + Fumarate (R02164, EC 1.3.5.1). Catalysed by succinate dehydrogenase flavoprotein subunit: XNR_3934, XNR_5663; succinate dehydrogenase iron-sulfur subunit: XNR_3933, XNR_5664; succinate dehydrogenase cytochrome b subunit: XNR_3936, XNR_5662; succinate dehydrogenase membrane anchor subunit: XNR_3935.
9. Fumarate <=> (S)-Malate. (S)-Malate <=> Fumarate + H2O (R01082, EC 4.2.1.2). Catalysed by fumarate hydratase, class I: XNR_4134; fumarate hydratase, class II: XNR_4132.
10. (S)-Malate <=> Oxaloacetate. (S)-Malate + NAD+ <=> Oxaloacetate + NADH + H+ (R00342, EC 1.1.1.37). Catalysed by malate dehydrogenase: XNR_3877.

Reaction sequence 4 (genes listed for only part of it):
1. Oxaloacetate + Propanoyl-CoA <=> 2-Methylcitrate. 2-Methylcitrate + CoA <=> Propanoyl-CoA + Oxaloacetate + H2O (R00931, EC 2.3.3.5). Catalysed by 2-methylcitrate synthase: XNR_0149.
2. 2-Methylcitrate => 2-Methyl-trans-aconitate. Reaction R11263. No gene is listed for this step.
3. 2-Methyl-trans-aconitate => (Z)-But-2-ene-1,2,3-tricarboxylate. Reaction R11264. No gene is listed for this step.
* Alternative to steps 2-3: 2-Methylcitrate => (Z)-But-2-ene-1,2,3-tricarboxylate. 2-Methylcitrate <=> (Z)-But-2-ene-1,2,3-tricarboxylate + H2O (R04424, EC 4.2.1.79). Catalysed by 2-methylcitrate dehydratase: XNR_0147.
4. (Z)-But-2-ene-1,2,3-tricarboxylate <=> (2S,3R)-3-Hydroxybutane-1,2,3-tricarboxylate. (2S,3R)-3-Hydroxybutane-1,2,3-tricarboxylate <=> (Z)-But-2-ene-1,2,3-tricarboxylate + H2O (R04425, EC 4.2.1.99). Catalysed by aconitate hydratase A / 2-methylisocitrate dehydratase: XNR_0780.
5. (2S,3R)-3-Hydroxybutane-1,2,3-tricarboxylate <=> Succinate. (2S,3R)-3-Hydroxybutane-1,2,3-tricarboxylate <=> Pyruvate + Succinate (R00409, EC 4.1.3.30). Catalysed by isocitrate/methylisocitrate lyase: XNR_3159; methylisocitrate lyase: XNR_0148.
6. Succinate <=> Fumarate. Reaction R02164 (XNR_3934, XNR_5663, XNR_3933, XNR_5664, XNR_3936, XNR_5662, XNR_3935), as in step 8 of reaction sequence 3.
7. Fumarate <=> (S)-Malate. Reaction R01082 (XNR_4134, XNR_4132), as in step 9 of reaction sequence 3.
8. (S)-Malate <=> Oxaloacetate. Reaction R00342 (XNR_3877), as in step 10 of reaction sequence 3.

Reaction sequence 5:
1. Acetyl-CoA + Oxaloacetate <=> Citrate. Reaction R00351 (XNR_0149, XNR_2268, XNR_4231), as in step 1 of reaction sequence 3.
2. Citrate => cis-Aconitate. Reaction R01325 (XNR_0780), as in step 2 of reaction sequence 3.
3. cis-Aconitate => Isocitrate. Reaction R01900 (XNR_0780), as in step 2 of reaction sequence 3.
4. Isocitrate => Glyoxylate. Isocitrate <=> Succinate + Glyoxylate (R00479, EC 4.1.3.1). Catalysed by isocitrate/methylisocitrate lyase: XNR_3159.
5. Acetyl-CoA + Glyoxylate <=> (S)-Malate. (S)-Malate + CoA <=> Acetyl-CoA + H2O + Glyoxylate (R00472, EC 2.3.3.9). Catalysed by malate synthase: XNR_0145, XNR_0572, XNR_3160.
6. (S)-Malate <=> Oxaloacetate. Reaction R00342 (XNR_3877), as in step 10 of reaction sequence 3.

Reaction sequence 6:
1. Glycine + Lipoylprotein <=> [Protein]-S8-aminomethyldihydrolipoyllysine + CO2 (R03425, EC 1.4.4.2). Catalysed by glycine cleavage system P protein (glycine dehydrogenase): XNR_5466.
2. [Protein]-S8-aminomethyldihydrolipoyllysine + Tetrahydrofolate <=> Dihydrolipoylprotein + 5,10-Methylenetetrahydrofolate + Ammonia (R04125, EC 2.1.2.10). Catalysed by glycine cleavage system T protein (aminomethyltransferase): XNR_1359.
3. Dihydrolipoylprotein => Lipoylprotein. Dihydrolipoylprotein + NAD+ <=> Lipoylprotein + NADH + H+ (R03815, EC 1.8.1.4). Catalysed by dihydrolipoyl dehydrogenase: XNR_0677, XNR_4702.
4. From the substrate of step 2: Glycine + Tetrahydrofolate => Ammonia + 5,10-Methylenetetrahydrofolate. Glycine + Tetrahydrofolate + NAD+ <=> 5,10-Methylenetetrahydrofolate + Ammonia + CO2 + NADH + H+ (R01221, EC 1.4.1.27). Catalysed by glycine cleavage system P protein (glycine dehydrogenase): XNR_5466; dihydrolipoyl dehydrogenase: XNR_0677, XNR_4702; glycine cleavage system T protein (aminomethyltransferase): XNR_1359; glycine cleavage system H protein: XNR_1360, XNR_3231.

Reaction sequence 7:
1. 3-Phospho-D-glycerate => 3-Phosphonooxypyruvate. 3-Phospho-D-glycerate + NAD+ <=> 3-Phosphonooxypyruvate + NADH + H+ (R01513, EC 1.1.1.95). Catalysed by D-3-phosphoglycerate dehydrogenase / 2-oxoglutarate reductase: XNR_1318.
2. 3-Phosphonooxypyruvate => O-Phospho-L-serine. O-Phospho-L-serine + 2-Oxoglutarate <=> 3-Phosphonooxypyruvate + L-Glutamate (R04173, EC 2.6.1.52). Catalysed by phosphoserine aminotransferase: XNR_2290.
3. O-Phospho-L-serine => L-Serine. O-Phospho-L-serine + H2O <=> L-Serine + Orthophosphate (R00582, EC 3.1.3.3). Catalysed by phosphoserine phosphatase: XNR_5015.

Reaction sequence 8:
1. Propanoyl-CoA => (S)-Methylmalonyl-CoA. ATP + Propanoyl-CoA + HCO3- <=> ADP + Orthophosphate + (S)-Methylmalonyl-CoA (R01859, EC 6.4.1.3). Catalysed by acetyl-CoA/propionyl-CoA/long-chain acyl-CoA carboxylase, biotin carboxylase, biotin carboxyl carrier protein: XNR_4019; propionyl-CoA/long-chain acyl-CoA carboxylase carboxyl transferase subunit: XNR_4024; acyl-CoA carboxylase epsilon subunit: XNR_4023.
2. (S)-Methylmalonyl-CoA => (R)-Methylmalonyl-CoA. (R)-Methylmalonyl-CoA <=> (S)-Methylmalonyl-CoA (R02765, EC 5.1.99.1). Catalysed by methylmalonyl-CoA/ethylmalonyl-CoA epimerase: Methylmalonyl-CoA epimerase (XNR_1439).
3. (R)-Methylmalonyl-CoA <=> Succinyl-CoA (R00833, EC 5.4.99.2). Catalysed by methylmalonyl-CoA mutase: XNR_4665, XNR_4666.

Reaction sequence 9:
1. Acetyl-CoA <=> Acetyl phosphate. Acetyl-CoA + Orthophosphate <=> CoA + Acetyl phosphate (R00230, EC 2.3.1.8). Catalysed by phosphate acetyltransferase: XNR_1408.
2. Acetyl phosphate <=> Acetate. ATP + Acetate <=> ADP + Acetyl phosphate (R00315, EC 2.7.2.1). Catalysed by acetate kinase: XNR_1409.

Reaction sequence 10 (genes listed for only part of it):
1. CO2 + D-Ribulose 1,5-bisphosphate => 3-Phospho-D-glycerate. Reaction R00024. No gene is listed for this step.
2. 3-Phospho-D-glycerate <=> 3-Phospho-D-glyceroyl phosphate. Reaction R01512 (XNR_4920), as in step 7 of reaction sequence 2.
3. 3-Phospho-D-glyceroyl phosphate <=> D-Glyceraldehyde 3-phosphate. Reaction R01061 (XNR_0959, XNR_3771, XNR_4919), as in step 6 of reaction sequence 2.
4. D-Glyceraldehyde 3-phosphate <=> Glycerone phosphate. Reaction R01015 (XNR_4921), as in step 5 of reaction sequence 2.
5. D-Glyceraldehyde 3-phosphate + Glycerone phosphate <=> D-Fructose 1,6-bisphosphate. Reaction R01068 (XNR_2411, XNR_3195), as in step 4 of reaction sequence 2.
6. D-Fructose 1,6-bisphosphate => D-Fructose 6-phosphate. D-Fructose 1,6-bisphosphate + H2O <=> D-Fructose 6-phosphate + Orthophosphate (R00762, EC 3.1.3.11). Catalysed by fructose-1,6-bisphosphatase II: XNR_4139.
7. D-Fructose 6-phosphate + D-Glyceraldehyde 3-phosphate <=> D-Erythrose 4-phosphate + D-Xylulose 5-phosphate. Reaction R01067 (XNR_0245, XNR_0246, XNR_4929), as in step 8 of reaction sequence 1.
8. D-Erythrose 4-phosphate + Glycerone phosphate => Sedoheptulose 1,7-bisphosphate. Sedoheptulose 1,7-bisphosphate <=> Glycerone phosphate + D-Erythrose 4-phosphate (R01829, EC 4.1.2.13). Catalysed by fructose-bisphosphate aldolase, class II: XNR_2411, XNR_3195.
9. From the product of step 7: D-Erythrose 4-phosphate + D-Fructose 6-phosphate <=> Sedoheptulose 7-phosphate + D-Glyceraldehyde 3-phosphate. Reaction R08575 (XNR_4928), as in step 7 of reaction sequence 1.
10. From the product of step 8: Sedoheptulose 1,7-bisphosphate => Sedoheptulose 7-phosphate. Reaction R01845. No gene is listed for this step.
11. Sedoheptulose 7-phosphate + D-Glyceraldehyde 3-phosphate <=> D-Ribose 5-phosphate + D-Xylulose 5-phosphate. Reaction R01641 (XNR_0245, XNR_0246, XNR_4929), as in step 6 of reaction sequence 1.
12. D-Ribose 5-phosphate <=> D-Ribulose 5-phosphate. Reaction R01056 (XNR_4316), as in step 5 of reaction sequence 1.
13. From the product of step 11: D-Xylulose 5-phosphate <=> D-Ribulose 5-phosphate. Reaction R01529 (XNR_5386), as in step 4 of reaction sequence 1.
14. D-Ribulose 5-phosphate => D-Ribulose 1,5-bisphosphate. Reaction R01523. No gene is listed for this step.

Reaction sequence 11 (genes listed for only part of it):
1. Acetyl-CoA <=> Pyruvate. 2 Reduced ferredoxin + Acetyl-CoA + CO2 + 2 H+ <=> 2 Oxidized ferredoxin + Pyruvate + CoA (R01196, EC 1.2.7.11). Catalysed by 2-oxoglutarate/2-oxoacid ferredoxin oxidoreductase subunit alpha: XNR_3673; 2-oxoglutarate/2-oxoacid ferredoxin oxidoreductase subunit beta: XNR_3672.
2. Pyruvate => Phosphoenolpyruvate. ATP + Pyruvate + Orthophosphate <=> AMP + Phosphoenolpyruvate + Diphosphate (R00206, EC 2.7.9.1). Catalysed by pyruvate, orthophosphate dikinase: XNR_4449.
3. Phosphoenolpyruvate => Oxaloacetate. Orthophosphate + Oxaloacetate <=> H2O + Phosphoenolpyruvate + CO2 (R00345, EC 4.1.1.31). Catalysed by phosphoenolpyruvate carboxylase: XNR_2069.
4. Oxaloacetate <=> (S)-Malate. Reaction R00342 (XNR_3877), as in step 10 of reaction sequence 3.
5. (S)-Malate <=> Fumarate. Reaction R01082 (XNR_4134, XNR_4132), as in step 9 of reaction sequence 3.
6. Fumarate <=> Succinate. Reaction R02164 (XNR_3934, XNR_5663, XNR_3933, XNR_5664, XNR_3936, XNR_5662, XNR_3935), as in step 8 of reaction sequence 3.
7. Succinate <=> Succinyl-CoA. Reaction R00405 (XNR_3865, XNR_3864), as in step 7 of reaction sequence 3.
8. Succinyl-CoA <=> 2-Oxoglutarate. Reaction R01197 (XNR_3673, XNR_3672), as in the alternative to steps 4-5 of reaction sequence 3.
9. 2-Oxoglutarate <=> Isocitrate. Reaction R00267 (XNR_5251), as in step 3 of reaction sequence 3.
10. Isocitrate => cis-Aconitate. Reaction R01900 (XNR_0780), as in step 2 of reaction sequence 3.
11. cis-Aconitate => Citrate. Reaction R01325 (XNR_0780), as in step 2 of reaction sequence 3.
12. Citrate => (3S)-Citryl-CoA. Reaction R01322. No gene is listed for this step.
13. (3S)-Citryl-CoA => Oxaloacetate + Acetyl-CoA. Reaction R00354. No gene is listed for this step.

Reaction sequence 12 (genes listed for only part of it):
1. D-Gluconic acid => 2-Dehydro-3-deoxy-D-gluconate. Reaction R01538. No gene is listed for this step.
2. 2-Dehydro-3-deoxy-D-gluconate => 2-Dehydro-3-deoxy-6-phospho-D-gluconate. ATP + 2-Dehydro-3-deoxy-D-gluconate <=> ADP + 2-Dehydro-3-deoxy-6-phospho-D-gluconate (R01541, EC 2.7.1.45). Catalysed by 2-dehydro-3-deoxygluconokinase: XNR_4070.
3. 2-Dehydro-3-deoxy-6-phospho-D-gluconate <=> D-Glyceraldehyde 3-phosphate + Pyruvate (R05605, EC 4.1.2.14). Catalysed by 2-dehydro-3-deoxyphosphogluconate aldolase / (4S)-4-hydroxy-2-oxoglutarate aldolase: XNR_4585.
4. D-Glyceraldehyde 3-phosphate <=> 3-Phospho-D-glyceroyl phosphate. Reaction R01061 (XNR_0959, XNR_3771, XNR_4919), as in step 6 of reaction sequence 2.
5. 3-Phospho-D-glyceroyl phosphate <=> 3-Phospho-D-glycerate. Reaction R01512 (XNR_4920), as in step 7 of reaction sequence 2.

Further reactions:
* Acetyl-CoA => Malonyl-CoA. ATP + Acetyl-CoA + HCO3- <=> ADP + Orthophosphate + Malonyl-CoA (R00742, EC 6.4.1.2). Catalysed by acetyl-CoA/propionyl-CoA/long-chain acyl-CoA carboxylase, biotin carboxylase, biotin carboxyl carrier protein: XNR_4019.
* 3-Hydroxypropionyl-CoA => Propenoyl-CoA. 3-Hydroxypropionyl-CoA <=> Propenoyl-CoA + H2O (R03045, EC 4.2.1.17). Catalysed by 3-hydroxyacyl-CoA dehydrogenase / enoyl-CoA hydratase / 3-hydroxybutyryl-CoA epimerase: XNR_0300.
* Crotonoyl-CoA <=> (S)-3-Hydroxybutanoyl-CoA. (S)-3-Hydroxybutanoyl-CoA <=> Crotonoyl-CoA + H2O (R03026, EC 4.2.1.150, 4.2.1.17). Catalysed by short-chain-enoyl-CoA hydratase: XNR_2159; 3-hydroxyacyl-CoA dehydrogenase / enoyl-CoA hydratase / 3-hydroxybutyryl-CoA epimerase: XNR_0300.
* (S)-3-Hydroxybutanoyl-CoA <=> Acetoacetyl-CoA. (S)-3-Hydroxybutanoyl-CoA + NAD+ <=> Acetoacetyl-CoA + NADH + H+ (R01975, EC 1.1.1.35). Catalysed by 3-hydroxyacyl-CoA dehydrogenase / enoyl-CoA hydratase / 3-hydroxybutyryl-CoA epimerase: XNR_0300.
* Acetoacetyl-CoA <=> Acetyl-CoA. 2 Acetyl-CoA <=> CoA + Acetoacetyl-CoA (R00238, EC 2.3.1.9). Catalysed by acetyl-CoA C-acetyltransferase: XNR_0217, XNR_0301, XNR_1438, XNR_1987, XNR_3582.
* Crotonoyl-CoA => (2S)-Ethylmalonyl-CoA. (2S)-Ethylmalonyl-CoA + NADP+ <=> Crotonoyl-CoA + CO2 + NADPH + H+ (R09291, EC 1.3.1.85). Catalysed by crotonyl-CoA carboxylase/reductase: XNR_5889.
* (2S)-Ethylmalonyl-CoA <=> (2R)-Ethylmalonyl-CoA (R09979, EC 5.1.99.1). Catalysed by methylmalonyl-CoA/ethylmalonyl-CoA epimerase: Methylmalonyl-CoA epimerase.
* (2R)-Ethylmalonyl-CoA <=> (2S)-Methylsuccinyl-CoA (R09292, EC 5.4.99.63). Catalysed by ethylmalonyl-CoA mutase: XNR_0457.
* Hydrogen peroxide => Oxygen. 2 Hydrogen peroxide <=> Oxygen + 2 H2O (R00009, EC 1.11.1.6). Catalysed by catalase: XNR_0640, XNR_1593, XNR_1945, XNR_4128, XNR_4489.
* Glycine => L-Serine. 5,10-Methylenetetrahydrofolate + Glycine + H2O <=> Tetrahydrofolate + L-Serine (R00945, EC 2.1.2.1). Catalysed by glycine hydroxymethyltransferase: XNR_1361.
* (S)-Malate <=> Pyruvate. (S)-Malate + NAD+ <=> Pyruvate + CO2 + NADH + H+ (R00214, EC 1.1.1.38). Catalysed by malate dehydrogenase (oxaloacetate-decarboxylating): XNR_1538, XNR_1845.
* Acetate => Acetyl-CoA. ATP + Acetate + CoA <=> AMP + Diphosphate + Acetyl-CoA (R00235, EC 6.2.1.1). Catalysed by acetyl-CoA synthetase: XNR_0644, XNR_2720.
* 10-Formyltetrahydrofolate => 5,10-Methenyltetrahydrofolate. 5,10-Methenyltetrahydrofolate + H2O <=> 10-Formyltetrahydrofolate + H+ (R01655, EC 3.5.4.9). Catalysed by methylenetetrahydrofolate dehydrogenase (NADP+) / methenyltetrahydrofolate cyclohydrolase: XNR_3872, XNR_5257.
* 5,10-Methenyltetrahydrofolate => 5,10-Methylenetetrahydrofolate. 5,10-Methylenetetrahydrofolate + NADP+ <=> 5,10-Methenyltetrahydrofolate + NADPH (R01220, EC 1.5.1.5). Catalysed by methylenetetrahydrofolate dehydrogenase (NADP+) / methenyltetrahydrofolate cyclohydrolase: XNR_3872, XNR_5257.
* 5,10-Methylenetetrahydrofolate => 5-Methyltetrahydrofolate. 5-Methyltetrahydrofolate + NAD+ <=> 5,10-Methylenetetrahydrofolate + NADH + H+ (R07168, EC 1.5.1.54). Catalysed by methylenetetrahydrofolate reductase (NADH): XNR_4775.
* Propanoyl-CoA => Propenoyl-CoA. Propanoyl-CoA + Oxygen <=> Propenoyl-CoA + Hydrogen peroxide (R12356, EC 1.3.3.6). Catalysed by acyl-CoA oxidase: XNR_2339, XNR_5735.
* 3-Oxopropanoate => Acetyl-CoA. 3-Oxopropanoate + CoA + NAD+ <=> Acetyl-CoA + CO2 + NADH + H+ (R00705, EC 1.2.1.18, 1.2.1.27). Catalysed by malonate-semialdehyde dehydrogenase (acetylating) / methylmalonate-semialdehyde dehydrogenase: XNR_0154, XNR_4241.
* 3-Oxopropanoate => Acetyl-CoA. 3-Oxopropanoate + CoA + NADP+ <=> Acetyl-CoA + CO2 + NADPH + H+ (R00706, EC 1.2.1.18). Catalysed by malonate-semialdehyde dehydrogenase (acetylating) / methylmalonate-semialdehyde dehydrogenase: XNR_0154, XNR_4241.
* O-Acetyl-L-serine + Hydrogen sulfide => L-Cysteine. O-Acetyl-L-serine + Hydrogen sulfide <=> L-Cysteine + Acetate (R00897, EC 2.5.1.47). Catalysed by cysteine synthase: XNR_0070.
* D-Ribose 5-phosphate <=> 5-Phospho-alpha-D-ribose 1-diphosphate. ATP + D-Ribose 5-phosphate <=> AMP + 5-Phospho-alpha-D-ribose 1-diphosphate (R01049, EC 2.7.6.1). Catalysed by ribose-phosphate pyrophosphokinase: XNR_2061.
* Pyruvate => Acetyl-CoA. Pyruvate + CoA + NAD+ <=> Acetyl-CoA + CO2 + NADH + H+ (R00209, EC 1.2.1.104). Catalysed by pyruvate dehydrogenase E1 component: XNR_0839, XNR_4526, XNR_4699; dihydrolipoyl dehydrogenase: XNR_0677, XNR_4702; pyruvate dehydrogenase E2 component (dihydrolipoyllysine-residue acetyltransferase): XNR_4701.
* Butanoyl-CoA => Crotonoyl-CoA. Butanoyl-CoA + FAD <=> FADH2 + Crotonoyl-CoA (R01175, EC 1.3.3.6). Catalysed by acyl-CoA oxidase: XNR_2339, XNR_5735.
* Crotonoyl-CoA => Butanoyl-CoA. Butanoyl-CoA + NADP+ <=> Crotonoyl-CoA + NADPH + H+ (R09738, EC 1.3.1.86). Catalysed by crotonyl-CoA reductase: XNR_0456.
* (S)-3-Hydroxybutanoyl-CoA <=> Acetoacetyl-CoA. (S)-3-Hydroxybutanoyl-CoA + NADP+ <=> Acetoacetyl-CoA + NADPH + H+ (R01976, EC 1.1.1.157). Catalysed by 3-hydroxybutyryl-CoA dehydrogenase: XNR_0221, 3-hydroxybutyryl-CoA dehydrogenase (XNR_0454), 3-hydroxybutyryl-CoA dehydrogenase (XNR_1452), XNR_2160, XNR_5241.
* 2-Oxoglutarate => Succinyl-CoA. 2-Oxoglutarate + CoA + NAD+ <=> Succinyl-CoA + CO2 + NADH + H+ (R08549, EC 1.2.1.105). Catalysed by dihydrolipoyl dehydrogenase: XNR_0677, XNR_4702; multifunctional 2-oxoglutarate metabolism enzyme: XNR_1523.
* alpha-D-Glucose 6-phosphate <=> beta-D-Fructose 6-phosphate (R02740, EC 5.3.1.9). Catalysed by glucose-6-phosphate isomerase: XNR_4924.
* L-Serine => Ammonia + Pyruvate. L-Serine <=> Pyruvate + Ammonia (R00220, EC 4.3.1.17, 4.3.1.19). Catalysed by L-serine dehydratase: XNR_1362; threonine dehydratase: XNR_0081, XNR_3281, XNR_4041.
* Formate => CO2. Formate + NAD+ <=> H+ + CO2 + NADH (R00519, EC 1.17.1.9). Catalysed by formate dehydrogenase: XNR_4462.
* D-Gluconic acid => 6-Phospho-D-gluconate. ATP + D-Gluconic acid <=> ADP + 6-Phospho-D-gluconate (R01737, EC 2.7.1.12). Catalysed by gluconokinase: XNR_5146.
* Formaldehyde => Formate. Formaldehyde + NAD+ + H2O <=> Formate + NADH + H+ (R00604, EC 1.2.1.46). Catalysed by glutathione-independent formaldehyde dehydrogenase: XNR_0917, XNR_2418.
* Formaldehyde => Formate. S-(Hydroxymethyl)glutathione + NAD+ <=> S-Formylglutathione + NADH + H+ (R06983, EC 1.1.1.284). Catalysed by S-(hydroxymethyl)glutathione dehydrogenase / alcohol dehydrogenase: XNR_5118.

This pathway is Carbon metabolism - Streptomyces albidoflavus.
KEGG pathway salb01200
Class: Pathway map

Carbon metabolism is the most basic aspect of life. This map presents an overall view of central carbon metabolism, where the number of carbons is shown for each compound denoted by a circle, excluding a cofactor (CoA, CoM, THF, or THMPT) that is replaced by an asterisk. The map contains carbon utilization pathways of glycolysis (map00010), pentose phosphate pathway (map00030), and citrate cycle (map00020), and six known carbon fixation pathways (map00710 and map00720) as well as some pathways of methane metabolism (map00680). The six carbon fixation pathways are: (1) reductive pentose phosphate cycle (Calvin cycle) in plants and cyanobacteria that perform oxygenic photosynthesis, (2) reductive citrate cycle in photosynthetic green sulfur bacteria and some chemolithoautotrophs, (3) 3-hydroxypropionate bi-cycle in photosynthetic green nonsulfur bacteria, two variants of 4-hydroxybutyrate pathways in Crenarchaeota called (4) hydroxypropionate-hydroxybutyrate cycle and (5) dicarboxylate-hydroxybutyrate cycle, and (6) reductive acetyl-CoA pathway in methanogenic bacteria.

Modules complete in this genome:
* Serine biosynthesis, glycerate-3P => serine (M00020)
* Citrate cycle, first carbon oxidation, oxaloacetate => 2-oxoglutarate (M00010)
* Citrate cycle, second carbon oxidation, 2-oxoglutarate => oxaloacetate (M00011)
* Glyoxylate cycle (M00012)
* Glycolysis, core module involving three-carbon compounds (M00002)
* Pentose phosphate pathway (Pentose phosphate cycle) (M00004)
* PRPP biosynthesis, ribose-5P => PRPP (M00005)
* Pentose phosphate pathway, oxidative phase, glucose-6P => ribulose-5P (M00006)
* Glycolysis (Embden-Meyerhof pathway), glucose => pyruvate (M00001)
* Pentose phosphate pathway, non-oxidative phase, fructose-6P => ribose-5P (M00007)
* Citrate cycle (TCA cycle, Krebs cycle) (M00009)
* Propanoyl-CoA metabolism, propanoyl-CoA => succinyl-CoA (M00741)
* Glycine cleavage system (M00621)
* Phosphate acetyltransferase-acetate kinase pathway, acetyl-CoA => acetate (M00579)
* CAM (Crassulacean acid metabolism), dark (M00168)
* Pyruvate oxidation, pyruvate => acetyl-CoA (M00307)
* Methylcitrate cycle (M00982)
